A KEGG organism pathway
Organism: Legionella pneumophila subsp. pneumophila Lorraine (serogroup 1) (Prokaryotes > Bacteria > other Gammaproteobacteria > Legionella) (part 4 of 6)
Genes are placed on KEGG's reference pathway by orthology. The organism may not use every step.

Reaction sequence 52:
Step 5: From the product of step 3: Acetoacetate <=> Acetone. Acetoacetate <=> Acetone + CO2 (R01366, EC 4.1.1.4). Catalysed by acetoacetate decarboxylase: LPO_0752.

Reaction sequence 53 (genes listed for only part of it):
Step 1: L-Glutamate <=> N-Acetyl-L-glutamate. Reaction R00259. No gene is listed for this step.
Step 2: N-Acetyl-L-glutamate <=> N-Acetyl-L-glutamate 5-phosphate. Reaction R02649. No gene is listed for this step.
Step 3: N-Acetyl-L-glutamate 5-phosphate <=> N-Acetyl-L-glutamate 5-semialdehyde. Reaction R03443. No gene is listed for this step.
Step 4: N-Acetyl-L-glutamate 5-semialdehyde <=> N-Acetylornithine. N-Acetylornithine + 2-Oxoglutarate <=> N-Acetyl-L-glutamate 5-semialdehyde + L-Glutamate (R02283, EC 2.6.1.11). Catalysed by acetylornithine/N-succinyldiaminopimelate aminotransferase: argD.
Step 5: N-Acetylornithine + Carbamoyl phosphate <=> N-Acetyl-L-citrulline. Reaction R07245. No gene is listed for this step.
Step 6: N-Acetyl-L-citrulline <=> L-Citrulline. N-Acetyl-L-citrulline + H2O <=> Acetate + L-Citrulline (R09107, EC 3.5.1.16). Catalysed by acetylornithine deacetylase: argE (LPO_1179), argE (LPO_2506).
Step 7: L-Citrulline + L-Aspartate <=> N-(L-Arginino)succinate. Reaction R01954 (argG), as in step 2 of reaction sequence 33.
Step 8: N-(L-Arginino)succinate <=> L-Arginine + Fumarate. Reaction R01086 (argH), as in step 3 of reaction sequence 33.

Reaction sequence 54 (genes listed for only part of it):
Step 1: AMP <=> IMP. Reaction R00181. No gene is listed for this step.
Step 2: IMP <=> Inosine. IMP + H2O <=> Inosine + Orthophosphate (R01126, EC 3.1.3.5). Catalysed by 5'-nucleotidase: LPO_2956; 5'/3'-nucleotidase: surE (LPO_1267).
Step 3: From the substrate of step 1: AMP <=> Adenosine. AMP + H2O <=> Adenosine + Orthophosphate (R00183, EC 3.1.3.5). Catalysed by 5'-nucleotidase: LPO_2956; 5'/3'-nucleotidase: surE.
Step 4: Adenosine <=> Inosine. Adenosine + H2O <=> Inosine + Ammonia (R01560, EC 3.5.4.4). Catalysed by adenosine deaminase: add (LPO_0564), add (LPO_0651); purine-nucleoside/S-methyl-5'-thioadenosine phosphorylase / adenosine deaminase: LPO_1315.
Step 5: Inosine <=> Hypoxanthine. Inosine + Orthophosphate <=> Hypoxanthine + alpha-D-Ribose 1-phosphate (R01863, EC 2.4.2.1). Catalysed by purine-nucleoside phosphorylase: xapA (LPO_1431); purine-nucleoside/S-methyl-5'-thioadenosine phosphorylase / adenosine deaminase: LPO_1315.
Step 6: Hypoxanthine <=> Xanthine. Reaction R01768 or R01769. No gene is listed for this step.
Step 7: Xanthine <=> Urate. Reaction R02103 or R02107. No gene is listed for this step.

Reaction sequence 55 (genes listed for only part of it):
Step 1: L-Glutamate <=> 4-Aminobutanoate. Reaction R00261. No gene is listed for this step.
Step 2: 4-Aminobutanoate <=> Succinate semialdehyde. 4-Aminobutanoate + 2-Oxoglutarate <=> Succinate semialdehyde + L-Glutamate (R01648, EC 2.6.1.19). Catalysed by 4-aminobutyrate aminotransferase / (S)-3-amino-2-methylpropionate transaminase / 5-aminovalerate transaminase: gabT (LPO_0278).
Step 3: Succinate semialdehyde <=> Succinate. Succinate semialdehyde + NAD+ + H2O <=> Succinate + NADH + H+ (R00713, EC 1.2.1.16). Catalysed by succinate-semialdehyde dehydrogenase / glutarate-semialdehyde dehydrogenase: yneI (LPO_1603). Alternatively: Succinate semialdehyde + NADP+ + H2O <=> Succinate + NADPH + H+ (R00714, EC 1.2.1.16, 1.2.1.79). Catalysed by succinate-semialdehyde dehydrogenase / glutarate-semialdehyde dehydrogenase: yneI.

Reaction sequence 56 (genes listed for only part of it):
Step 1: Tetrahydrofolate <=> 5,10-Methylenetetrahydrofolate. 5,10-Methylenetetrahydrofolate + Glycine + H2O <=> Tetrahydrofolate + L-Serine (R00945, EC 2.1.2.1). Catalysed by glycine hydroxymethyltransferase: glyA (LPO_0806).
Step 2: 5,10-Methylenetetrahydrofolate <=> 5,10-Methenyltetrahydrofolate. 5,10-Methylenetetrahydrofolate + NADP+ <=> 5,10-Methenyltetrahydrofolate + NADPH (R01220, EC 1.5.1.5). Catalysed by methylenetetrahydrofolate dehydrogenase (NADP+) / methenyltetrahydrofolate cyclohydrolase: FolD (LPO_1283).
Step 3: 5,10-Methenyltetrahydrofolate <=> 10-Formyltetrahydrofolate. 5,10-Methenyltetrahydrofolate + H2O <=> 10-Formyltetrahydrofolate + H+ (R01655, EC 3.5.4.9). Catalysed by methylenetetrahydrofolate dehydrogenase (NADP+) / methenyltetrahydrofolate cyclohydrolase: FolD.
Step 4: 10-Formyltetrahydrofolate <=> Tetrahydrofolate. Reaction R00943. No gene is listed for this step.

Reaction sequence 57 (genes listed for only part of it):
Step 1: L-Valine <=> 3-Methyl-2-oxobutanoic acid. Reaction R01214. No gene is listed for this step.
Step 2: 3-Methyl-2-oxobutanoic acid <=> 2-Dehydropantoate. 5,10-Methylenetetrahydrofolate + 3-Methyl-2-oxobutanoic acid + H2O <=> Tetrahydrofolate + 2-Dehydropantoate (R01226, EC 2.1.2.11). Catalysed by 3-methyl-2-oxobutanoate hydroxymethyltransferase: panB (LPO_2940).
Step 3: 2-Dehydropantoate <=> (R)-Pantoate. Reaction R02472. No gene is listed for this step.
Step 4: New starting compound: L-Aspartate <=> beta-Alanine. L-Aspartate <=> beta-Alanine + CO2 (R00489, EC 4.1.1.11). Catalysed by aspartate 1-decarboxylase: panD (LPO_3252).
Step 5: (R)-Pantoate + beta-Alanine <=> Pantothenate. ATP + (R)-Pantoate + beta-Alanine <=> AMP + Diphosphate + Pantothenate (R02473, EC 6.3.2.1). Catalysed by pantoate--beta-alanine ligase: panC (LPO_2941).

Reaction sequence 58 (genes listed for only part of it):
Step 1: L-Arginine <=> N2-Succinyl-L-arginine. Succinyl-CoA + L-Arginine <=> CoA + N2-Succinyl-L-arginine (R00832, EC 2.3.1.109). Catalysed by arginine N-succinyltransferase: astA (LPO_1740).
Step 2: N2-Succinyl-L-arginine <=> N2-Succinyl-L-ornithine. N2-Succinyl-L-arginine + 2 H2O <=> N2-Succinyl-L-ornithine + CO2 + 2 Ammonia (R04189, EC 3.5.3.23). Catalysed by succinylarginine dihydrolase: astB (LPO_1742).
Step 3: N2-Succinyl-L-ornithine <=> N-Succinyl-L-glutamate 5-semialdehyde. Reaction R04217. No gene is listed for this step.
Step 4: N-Succinyl-L-glutamate 5-semialdehyde <=> N-Succinyl-L-glutamate. N-Succinyl-L-glutamate 5-semialdehyde + NAD+ + H2O <=> N-Succinyl-L-glutamate + NADH + H+ (R05049, EC 1.2.1.71). Catalysed by succinylglutamic semialdehyde dehydrogenase: astD (LPO_1741).
Step 5: N-Succinyl-L-glutamate <=> L-Glutamate. Reaction R00411. No gene is listed for this step.

Reaction sequence 59 (genes listed for only part of it):
Step 1: GMP <=> Guanosine. GMP + H2O <=> Guanosine + Orthophosphate (R01227, EC 3.1.3.5). Catalysed by 5'-nucleotidase: LPO_2956; 5'/3'-nucleotidase: surE.
Step 2: Guanosine <=> Guanine. Guanosine + Orthophosphate <=> Guanine + alpha-D-Ribose 1-phosphate (R02147, EC 2.4.2.1). Catalysed by purine-nucleoside phosphorylase: xapA; purine-nucleoside/S-methyl-5'-thioadenosine phosphorylase / adenosine deaminase: LPO_1315.
Step 3: Guanine <=> Xanthine. Guanine + H2O <=> Xanthine + Ammonia (R01676, EC 3.5.4.3). Catalysed by guanine deaminase: gad (LPO_2079).
Step 4: Xanthine <=> Urate. Reaction R02103 or R02107. No gene is listed for this step.

Reaction sequence 60 (genes listed for only part of it):
Step 1: 5-(2-Hydroxyethyl)-4-methylthiazole <=> 4-Methyl-5-(2-phosphooxyethyl)thiazole. Reaction R04448. No gene is listed for this step.
Step 2: New starting compound: 4-Amino-5-hydroxymethyl-2-methylpyrimidine <=> 4-Amino-2-methyl-5-(phosphooxymethyl)pyrimidine. ATP + 4-Amino-5-hydroxymethyl-2-methylpyrimidine <=> ADP + 4-Amino-2-methyl-5-(phosphooxymethyl)pyrimidine (R03471, EC 2.7.1.49). Catalysed by hydroxymethylpyrimidine kinase / phosphomethylpyrimidine kinase / thiamine-phosphate diphosphorylase: thiDE (LPO_1587).
Step 3: 4-Amino-2-methyl-5-(phosphooxymethyl)pyrimidine <=> 4-Amino-5-hydroxymethyl-2-methylpyrimidine diphosphate. ATP + 4-Amino-2-methyl-5-(phosphooxymethyl)pyrimidine <=> ADP + 4-Amino-5-hydroxymethyl-2-methylpyrimidine diphosphate (R04509, EC 2.7.4.7). Catalysed by hydroxymethylpyrimidine kinase / phosphomethylpyrimidine kinase / thiamine-phosphate diphosphorylase: thiDE.
Step 4: 4-Amino-5-hydroxymethyl-2-methylpyrimidine diphosphate + 4-Methyl-5-(2-phosphooxyethyl)thiazole <=> Thiamin monophosphate. 4-Amino-5-hydroxymethyl-2-methylpyrimidine diphosphate + 4-Methyl-5-(2-phosphooxyethyl)thiazole <=> Diphosphate + Thiamin monophosphate (R03223, EC 2.5.1.3). Catalysed by hydroxymethylpyrimidine kinase / phosphomethylpyrimidine kinase / thiamine-phosphate diphosphorylase: thiDE.

Reaction sequence 61 (genes listed for only part of it):
Step 1: 1,6-Anhydro-N-acetyl-beta-muramate <=> N-Acetylmuramic acid 6-phosphate. ATP + 1,6-Anhydro-N-acetyl-beta-muramate + H2O <=> ADP + N-Acetylmuramic acid 6-phosphate (R12755, EC 2.7.1.170). Catalysed by anhydro-N-acetylmuramic acid kinase: anmK (LPO_1399).
Step 2: N-Acetylmuramic acid 6-phosphate <=> N-Acetylmuramate. Reaction R11785. No gene is listed for this step.
Step 3: N-Acetylmuramate <=> N-Acetylmuramic acid alpha-1-phosphate. N-Acetylmuramate + ATP <=> N-Acetylmuramic acid alpha-1-phosphate + ADP (R11024, EC 2.7.1.221). Catalysed by N-acetylmuramate 1-kinase: LPO_0353.
Step 4: N-Acetylmuramic acid alpha-1-phosphate <=> UDP-N-acetylmuramate. N-Acetylmuramic acid alpha-1-phosphate + UTP <=> UDP-N-acetylmuramate + Diphosphate (R11025, EC 2.7.7.99). Catalysed by N-acetyl-alpha-D-muramate 1-phosphate uridylyltransferase: LPO_0352.

Reaction sequence 62 (genes listed for only part of it):
Step 1: L-Methionine <=> S-Adenosyl-L-methionine. Orthophosphate + Diphosphate + S-Adenosyl-L-methionine <=> ATP + L-Methionine + H2O (R00177, EC 2.5.1.6). Catalysed by S-adenosylmethionine synthetase: metK (LPO_2122).
Step 2: S-Adenosyl-L-methionine <=> S-Adenosyl-L-homocysteine. Reaction R04858. No gene is listed for this step.
Step 3: S-Adenosyl-L-homocysteine <=> L-Homocysteine. S-Adenosyl-L-homocysteine + H2O <=> Adenosine + L-Homocysteine (R00192, EC 3.13.2.1). Catalysed by adenosylhomocysteinase: sahH (LPO_2121), LPO_2237.
Step 4: L-Serine + L-Homocysteine <=> L-Cystathionine. Reaction R01290. No gene is listed for this step.

Reaction sequence 63 (genes listed for only part of it):
Step 1: Sedoheptulose 7-phosphate <=> D-glycero-alpha-D-manno-Heptose 7-phosphate (R09769, EC 5.3.1.28). Catalysed by D-sedoheptulose 7-phosphate isomerase: yraO (LPO_3332).
Step 2: D-glycero-alpha-D-manno-Heptose 7-phosphate <=> D-glycero-alpha-D-manno-Heptose 1,7-bisphosphate. Reaction R09770. No gene is listed for this step.
Step 3: D-glycero-alpha-D-manno-Heptose 1,7-bisphosphate <=> D-glycero-alpha-D-manno-Heptose 1-phosphate. D-glycero-alpha-D-manno-Heptose 1,7-bisphosphate + H2O <=> D-glycero-alpha-D-manno-Heptose 1-phosphate + Orthophosphate (R09771, EC 3.1.3.83). Catalysed by D-glycero-D-manno-heptose 1,7-bisphosphate phosphatase: hisB (LPO_1902).
Step 4: D-glycero-alpha-D-manno-Heptose 1-phosphate <=> GDP-D-glycero-alpha-D-manno-heptose. Reaction R09772. No gene is listed for this step.

Further reactions:
- 3-Oxopropanoate <=> 3-Hydroxypropanoate. 3-Hydroxypropanoate + NADP+ <=> 3-Oxopropanoate + NADPH + H+ (R09289, EC 1.1.1.-). Catalysed by 3-hydroxy acid dehydrogenase / malonic semialdehyde reductase: ydfG (LPO_0342).
- 3-Hydroxypropionyl-CoA <=> Propenoyl-CoA. 3-Hydroxypropionyl-CoA <=> Propenoyl-CoA + H2O (R03045, EC 4.2.1.17). Catalysed by 3-hydroxyacyl-CoA dehydrogenase / enoyl-CoA hydratase / 3-hydroxybutyryl-CoA epimerase: yfcX.
- Propanoyl-CoA <=> (S)-Methylmalonyl-CoA. ATP + Propanoyl-CoA + HCO3- <=> ADP + Orthophosphate + (S)-Methylmalonyl-CoA (R01859, EC 6.4.1.3). Catalysed by propionyl-CoA carboxylase beta subunit: LPO_2296.
- 4-Hydroxy-2-oxopentanoate <=> Pyruvate + Acetaldehyde. Acetaldehyde + Pyruvate <=> 4-Hydroxy-2-oxopentanoate (R00750, EC 4.1.3.39). Catalysed by 4-hydroxy 2-oxovalerate aldolase: LPO_2962.
- 3-Oxo-OPC8-CoA <=> OPC6-CoA. OPC6-CoA + Acetyl-CoA <=> CoA + 3-Oxo-OPC8-CoA (R07891, EC 2.3.1.16). Catalysed by acetyl-CoA acyltransferase: fadA.
- 3-Oxo-OPC6-CoA <=> OPC4-CoA. OPC4-CoA + Acetyl-CoA <=> CoA + 3-Oxo-OPC6-CoA (R07895, EC 2.3.1.16). Catalysed by acetyl-CoA acyltransferase: fadA.
- 3-Oxo-OPC4-CoA <=> (+)-7-Isojasmonic acid CoA. (+)-7-Isojasmonic acid CoA + Acetyl-CoA <=> CoA + 3-Oxo-OPC4-CoA (R07899, EC 2.3.1.16). Catalysed by acetyl-CoA acyltransferase: fadA.
- Acetoacetyl-CoA <=> (R)-3-Hydroxybutanoyl-CoA. (R)-3-Hydroxybutanoyl-CoA + NADP+ <=> Acetoacetyl-CoA + NADPH + H+ (R01977, EC 1.1.1.36). Catalysed by acetoacetyl-CoA reductase: fabG (LPO_0632), fabG (LPO_0633), fabG (LPO_2825), phaB (LPO_p0082).
- D-Erythrose 4-phosphate + Glycerone phosphate <=> Sedoheptulose 1,7-bisphosphate. Sedoheptulose 1,7-bisphosphate <=> Glycerone phosphate + D-Erythrose 4-phosphate (R01829, EC 4.1.2.13). Catalysed by fructose-bisphosphate aldolase, class I: alf.
- 5'-Methylthioadenosine <=> S-Methyl-5-thio-D-ribose 1-phosphate. 5'-Methylthioadenosine + Orthophosphate <=> Adenine + S-Methyl-5-thio-D-ribose 1-phosphate (R01402, EC 2.4.2.28). Catalysed by purine-nucleoside/S-methyl-5'-thioadenosine phosphorylase / adenosine deaminase: LPO_1315.
- Uroporphyrinogen III <=> Precorrin 2. 2 S-Adenosyl-L-methionine + Uroporphyrinogen III <=> 2 S-Adenosyl-L-homocysteine + Precorrin 2 (R03194, EC 2.1.1.107). Catalysed by uroporphyrin-III C-methyltransferase: hemX (LPO_3024).
- trans-Anhydromevalonate 5-phosphate <=> Isopentenyl phosphate. trans-Anhydromevalonate 5-phosphate <=> Isopentenyl phosphate + CO2 (R12895, EC 4.1.1.126). Catalysed by flavin prenyltransferase: ubiX.
- 5-Aminopentanoate <=> 5-Oxopentanoate. 5-Aminopentanoate + 2-Oxoglutarate <=> 5-Oxopentanoate + L-Glutamate (R02274, EC 2.6.1.48). Catalysed by 4-aminobutyrate aminotransferase / (S)-3-amino-2-methylpropionate transaminase / 5-aminovalerate transaminase: gabT.
- 5-Oxopentanoate <=> Glutarate. 5-Oxopentanoate + NAD+ + H2O <=> Glutarate + NADH + H+ (R02401, EC 1.2.1.20). Catalysed by succinate-semialdehyde dehydrogenase / glutarate-semialdehyde dehydrogenase: yneI.
- Glutaryl-CoA <=> Crotonoyl-CoA. Glutaryl-CoA + Electron-transferring flavoprotein <=> Crotonoyl-CoA + Reduced electron-transferring flavoprotein + CO2 (R02488, EC 1.3.8.6). Catalysed by glutaryl-CoA dehydrogenase: gcdH (LPO_2845).
- L-2-Aminoadipate 6-semialdehyde <=> L-2-Aminoadipate (R13037). Catalysed by L-aminoadipate-semialdehyde dehydrogenase: LPO_1336.
- 2-Phosphoglycolate <=> Glycolate. 2-Phosphoglycolate + H2O <=> Glycolate + Orthophosphate (R01334, EC 3.1.3.18). Catalysed by phosphoglycolate phosphatase: LPO_2366.
- Uridine <=> alpha-D-Ribose 1-phosphate. Uridine + Orthophosphate <=> Uracil + alpha-D-Ribose 1-phosphate (R01876, EC 2.4.2.3). Catalysed by uridine phosphorylase: LPO_1413.
- 1-Deoxy-D-xylulose 5-phosphate + Iminoglycine + Thiocarboxy-[sulfur-carrier protein] <=> 2-[(2R,5Z)-2-Carboxy-4-methylthiazol-5(2H)-ylidene]ethyl phosphate. 1-Deoxy-D-xylulose 5-phosphate + Iminoglycine + Thiocarboxy-[sulfur-carrier protein] <=> 2-[(2R,5Z)-2-Carboxy-4-methylthiazol-5(2H)-ylidene]ethyl phosphate + Sulfur-carrier protein + 2 H2O (R10247, EC 2.8.1.10). Catalysed by thiazole synthase: thiG (LPO_1586).
- 4-Amino-5-hydroxymethyl-2-methylpyrimidine diphosphate + 2-(2-Carboxy-4-methylthiazol-5-yl)ethyl phosphate <=> Thiamin monophosphate. 4-Amino-5-hydroxymethyl-2-methylpyrimidine diphosphate + 2-(2-Carboxy-4-methylthiazol-5-yl)ethyl phosphate <=> Thiamin monophosphate + Diphosphate + CO2 (R10712, EC 2.5.1.3). Catalysed by hydroxymethylpyrimidine kinase / phosphomethylpyrimidine kinase / thiamine-phosphate diphosphorylase: thiDE.
- Thiamin monophosphate <=> Thiamin diphosphate. ATP + Thiamin monophosphate <=> ADP + Thiamin diphosphate (R00617, EC 2.7.4.16). Catalysed by thiamine-monophosphate kinase: thiL (LPO_0809).
- Demethylmenaquinol <=> Menaquinol. Demethylmenaquinol + S-Adenosyl-L-methionine <=> Menaquinol + S-Adenosyl-L-homocysteine (R09736, EC 2.1.1.163). Catalysed by demethylmenaquinone methyltransferase / 2-methoxy-6-polyprenyl-1,4-benzoquinol methylase: ubiE.
- L-Cystathionine <=> L-Homocysteine. L-Cystathionine + H2O <=> L-Homocysteine + Ammonia + Pyruvate (R01286, EC 4.4.1.13). Catalysed by cysteine-S-conjugate beta-lyase: metB (LPO_0971).
- 5-Carboxy-2-pentenoyl-CoA <=> (3S)-3-Hydroxyadipyl-CoA. 5-Carboxy-2-pentenoyl-CoA + H2O <=> (3S)-3-Hydroxyadipyl-CoA (R06942, EC 4.2.1.17). Catalysed by 3-hydroxyacyl-CoA dehydrogenase / enoyl-CoA hydratase / 3-hydroxybutyryl-CoA epimerase: yfcX.
- (3S)-3-Hydroxyadipyl-CoA <=> 3-Oxoadipyl-CoA. (3S)-3-Hydroxyadipyl-CoA + NAD+ <=> 3-Oxoadipyl-CoA + NADH + H+ (R06941, EC 1.1.1.157, 1.1.1.35). Catalysed by 3-hydroxybutyryl-CoA dehydrogenase: LPO_2022; 3-hydroxyacyl-CoA dehydrogenase / enoyl-CoA hydratase / 3-hydroxybutyryl-CoA epimerase: yfcX.
- 3-Oxoadipyl-CoA <=> Succinyl-CoA. Succinyl-CoA + Acetyl-CoA <=> CoA + 3-Oxoadipyl-CoA (R00829, EC 2.3.1.16). Catalysed by acetyl-CoA acyltransferase: fadA.
- Coproporphyrin III <=> Fe-coproporphyrin III. Fe-coproporphyrin III + 2 H+ <=> Coproporphyrin III + Fe2+ (R11329, EC 4.99.1.9). Catalysed by protoporphyrin/coproporphyrin ferrochelatase: hemZ.
- L-Kynurenine <=> 3-Hydroxy-L-kynurenine. L-Kynurenine + Oxygen + NADPH + H+ <=> 3-Hydroxy-L-kynurenine + NADP+ + H2O (R01960, EC 1.14.13.9). Catalysed by kynurenine 3-monooxygenase: LPO_0974.
- Glycine <=> Iminoglycine. Glycine + Oxygen <=> Iminoglycine + Hydrogen peroxide (R07463, EC 1.4.3.19). Catalysed by glycine oxidase: LPO_1584.
- Oxaloacetate <=> L-Aspartate. L-Aspartate + 2-Oxoglutarate <=> Oxaloacetate + L-Glutamate (R00355, EC 2.6.1.1). Catalysed by aspartate aminotransferase: LPO_0079, LPO_2614, aspB.
- Anthraniloyl-CoA <=> 2-Methylquinolin-4-ol. Anthraniloyl-CoA + 2 Malonyl-CoA <=> 2-Methylquinolin-4-ol + 3 CO2 + 3 CoA (R12049, EC 2.3.1.-). Catalysed by acyl carrier protein: acp (LPO_1392), LPO_2305.
- Indoleglycerol phosphate <=> Indole. Indoleglycerol phosphate <=> Indole + D-Glyceraldehyde 3-phosphate (R02340, EC 4.2.1.20). Catalysed by tryptophan synthase alpha chain: trpA; tryptophan synthase beta chain: trpB.
- Nitric oxide <=> Nitrous oxide. 2 Nitric oxide + 2 Ferrocytochrome c + 2 H+ <=> Nitrous oxide + 2 Ferricytochrome c + H2O (R00294, EC 1.7.2.5). Catalysed by nitric oxide reductase subunit B: LPO_2308.
- Acetate <=> Acetyl-CoA. ATP + Acetate + CoA <=> AMP + Diphosphate + Acetyl-CoA (R00235, EC 6.2.1.1). Catalysed by acetyl-CoA synthetase: acsB (LPO_0135).
- Thiamin monophosphate <=> Thiamine. Thiamin monophosphate + H2O <=> Thiamine + Orthophosphate (R02135, EC 3.1.3.100). Catalysed by ribosome biogenesis GTPase / thiamine phosphate phosphatase: rsgA (LPO_3030).
- Thiamine <=> Thiamin diphosphate. ATP + Thiamine <=> AMP + Thiamin diphosphate (R00619, EC 2.7.6.2). Catalysed by thiamine pyrophosphokinase: LPO_2690.
- Pyridoxal phosphate <=> 4-Amino-2-methyl-5-(phosphooxymethyl)pyrimidine. Pyridoxal phosphate + L-Histidine <=> 4-Amino-2-methyl-5-(phosphooxymethyl)pyrimidine (R10686). Catalysed by pyrimidine precursor biosynthesis enzyme: thi (LPO_1583).
- 7,8-Dihydroneopterin 3'-triphosphate <=> 6-Pyruvoyltetrahydropterin. 7,8-Dihydroneopterin 3'-triphosphate <=> 6-Pyruvoyltetrahydropterin + Triphosphate (R04286, EC 4.2.3.12). Catalysed by 6-pyruvoyltetrahydropterin/6-carboxytetrahydropterin synthase: LPO_3169.
- Ammonia <=> L-Glutamine. ATP + L-Glutamate + Ammonia <=> ADP + Orthophosphate + L-Glutamine (R00253, EC 6.3.1.2). Catalysed by glutamine synthetase: glnA (LPO_1353), LPO_2326.
- (2R)-3-Sulfolactate <=> 3-Sulfopyruvate. (2R)-3-Sulfolactate + NAD+ <=> 3-Sulfopyruvate + NADH + H+ (R07136, EC 1.1.1.37). Catalysed by malate dehydrogenase: mdh.
- N-Acetylornithine <=> L-Ornithine. N-Acetylornithine + H2O <=> Acetate + L-Ornithine (R00669, EC 3.5.1.16). Catalysed by acetylornithine deacetylase: argE.
- Sedoheptulose 7-phosphate <=> D-glycero-beta-D-manno-Heptose 7-phosphate (R05645, EC 5.3.1.28). Catalysed by D-sedoheptulose 7-phosphate isomerase: yraO.
- D-glycero-beta-D-manno-Heptose 1,7-bisphosphate <=> D-glycero-beta-D-manno-Heptose 1-phosphate. D-glycero-beta-D-manno-Heptose 1,7-bisphosphate + H2O <=> D-glycero-beta-D-manno-Heptose 1-phosphate + Orthophosphate (R05647, EC 3.1.3.82). Catalysed by D-glycero-D-manno-heptose 1,7-bisphosphate phosphatase: hisB.
- 3-Oxopropanoate <=> Acetyl-CoA. 3-Oxopropanoate + CoA + NAD+ <=> Acetyl-CoA + CO2 + NADH + H+ (R00705, EC 1.2.1.18, 1.2.1.27). Catalysed by malonate-semialdehyde dehydrogenase (acetylating) / methylmalonate-semialdehyde dehydrogenase: mmsA (LPO_0137).
- 3-Oxopropanoate <=> Acetyl-CoA. 3-Oxopropanoate + CoA + NADP+ <=> Acetyl-CoA + CO2 + NADPH + H+ (R00706, EC 1.2.1.18). Catalysed by malonate-semialdehyde dehydrogenase (acetylating) / methylmalonate-semialdehyde dehydrogenase: mmsA.
- O-Phospho-L-homoserine <=> L-Threonine. O-Phospho-L-homoserine + H2O <=> L-Threonine + Orthophosphate (R01466, EC 4.2.3.1). Catalysed by threonine synthase: thrC (LPO_1677).
- L-Serine <=> Pyruvate. L-Serine <=> Pyruvate + Ammonia (R00220, EC 4.3.1.17). Catalysed by L-serine dehydratase: sdhL (LPO_0870).
- 8-Amino-7-(carboxyamino)nonanoate <=> Dethiobiotin. 8-Amino-7-(carboxyamino)nonanoate + ATP <=> Dethiobiotin + ADP + Orthophosphate (R12934, EC 6.3.3.3). Catalysed by dethiobiotin synthetase: bioD.
- CDP-4-dehydro-6-deoxy-D-glucose <=> CDP-4-dehydro-3,6-dideoxy-D-glucose. CDP-4-dehydro-3,6-dideoxy-D-glucose + NAD+ + H2O <=> CDP-4-dehydro-6-deoxy-D-glucose + NADH + H+ (R03391, EC 1.17.1.1). Catalysed by CDP-4-dehydro-6-deoxyglucose reductase, E3: LPO_3256.
- CDP-4-dehydro-6-deoxy-D-glucose <=> CDP-4-dehydro-3,6-dideoxy-D-glucose. CDP-4-dehydro-3,6-dideoxy-D-glucose + NADP+ + H2O <=> CDP-4-dehydro-6-deoxy-D-glucose + NADPH + H+ (R03392, EC 1.17.1.1). Catalysed by CDP-4-dehydro-6-deoxyglucose reductase, E3: LPO_3256.
- UDP-2-acetamido-2-deoxy-alpha-D-ribo-hex-3-uluronate <=> UDP-2-acetamido-3-amino-2,3-dideoxy-alpha-D-glucuronate. UDP-2-acetamido-2-deoxy-alpha-D-ribo-hex-3-uluronate + L-Glutamate <=> UDP-2-acetamido-3-amino-2,3-dideoxy-alpha-D-glucuronate + 2-Oxoglutarate (R10141, EC 2.6.1.98). Catalysed by UDP-2-acetamido-2-deoxy-ribo-hexuluronate aminotransferase: LPO_1421.
- 1D-myo-Inositol 3-phosphate <=> myo-Inositol. 1D-myo-Inositol 3-phosphate + H2O <=> myo-Inositol + Orthophosphate (R01187, EC 3.1.3.25). Catalysed by myo-inositol-1(or 4)-monophosphatase: suhB (LPO_1793).
- L-Arginine <=> Agmatine. L-Arginine <=> Agmatine + CO2 (R00566, EC 4.1.1.19). Catalysed by arginine decarboxylase: speA (LPO_0006).
- (S)-Malate <=> Pyruvate + CO2. (S)-Malate + NADP+ <=> Pyruvate + CO2 + NADPH + H+ (R00216, EC 1.1.1.40). Catalysed by malate dehydrogenase (oxaloacetate-decarboxylating)(NADP+): LPO_0729.
- 1-Acyl-sn-glycerol 3-phosphate <=> Phosphatidate. Phosphatidate + CoA <=> 1-Acyl-sn-glycerol 3-phosphate + Acyl-CoA (R02241, EC 2.3.1.51). Catalysed by 1-acyl-sn-glycerol-3-phosphate acyltransferase: plsC (LPO_0624).
- (S)-1-Pyrroline-5-carboxylate <=> L-Proline. L-Proline + NAD+ <=> (S)-1-Pyrroline-5-carboxylate + NADH + H+ (R01248, EC 1.5.1.2). Catalysed by pyrroline-5-carboxylate reductase: proC.
- L-Lysine <=> N6-Hydroxy-L-lysine. L-Lysine + Oxygen + NADPH + H+ <=> N6-Hydroxy-L-lysine + NADP+ + H2O (R00448, EC 1.14.13.59). Catalysed by lysine N6-hydroxylase: iucD (LPO_2065).
- 3-Phosphonooxypyruvate <=> O-Phospho-L-serine. O-Phospho-L-serine + 2-Oxoglutarate <=> 3-Phosphonooxypyruvate + L-Glutamate (R04173, EC 2.6.1.52). Catalysed by phosphoserine aminotransferase: serC.
- Prephenate <=> Phenylpyruvate. Prephenate <=> Phenylpyruvate + H2O + CO2 (R01373, EC 4.2.1.51). Catalysed by prephenate dehydratase: LPO_2738.
- Phenylpyruvate <=> L-Phenylalanine. L-Phenylalanine + 2-Oxoglutarate <=> Phenylpyruvate + L-Glutamate (R00694, EC 2.6.1.1, 2.6.1.9). Catalysed by aspartate aminotransferase: LPO_0079, LPO_2614, aspB; histidinol-phosphate aminotransferase: hisC.
- alpha-D-Glucose 6-phosphate <=> D-Glucose 1-phosphate. D-Glucose 1-phosphate <=> alpha-D-Glucose 6-phosphate (R00959, EC 5.4.2.2). Catalysed by phosphomannomutase / phosphoglucomutase: algC.
- N5-Citryl-D-ornithine + Citrate <=> Staphyloferrin A. N5-Citryl-D-ornithine + Citrate + ATP <=> Staphyloferrin A + AMP + Diphosphate (R12354, EC 6.3.2.57). Catalysed by staphyloferrin A synthase: FrgA (LPO_1303).
- L-Arogenate <=> L-Phenylalanine. L-Arogenate <=> L-Phenylalanine + H2O + CO2 (R00691, EC 4.2.1.51). Catalysed by prephenate dehydratase: LPO_2738.
- O-Acetyl-L-serine + Hydrogen sulfide <=> L-Cysteine. O-Acetyl-L-serine + Hydrogen sulfide <=> L-Cysteine + Acetate (R00897, EC 2.5.1.47). Catalysed by cysteine synthase: cysK (LPO_3279).
- Sphingosine 1-phosphate <=> Ethanolamine phosphate. Sphingosine 1-phosphate <=> Ethanolamine phosphate + Hexadecenal (R06516, EC 4.1.2.27). Catalysed by sphinganine-1-phosphate aldolase: LPO_2245.
- Betaine aldehyde <=> Betaine. Betaine aldehyde + NAD+ + H2O <=> Betaine + NADH + 2 H+ (R02565, EC 1.2.1.8). Catalysed by betaine-aldehyde dehydrogenase: betB (LPO_0277).
- Betaine aldehyde <=> Betaine. Betaine aldehyde + NADP+ + H2O <=> Betaine + NADPH + 2 H+ (R02566, EC 1.2.1.8). Catalysed by betaine-aldehyde dehydrogenase: betB.
- D-Glucose 1-phosphate <=> D-Glucose 6-phosphate (R08639, EC 5.4.2.2). Catalysed by phosphomannomutase / phosphoglucomutase: algC.
- Hexadecanoic acid <=> Palmitoyl-CoA. ATP + Hexadecanoic acid + CoA <=> AMP + Palmitoyl-CoA + Diphosphate (R01280, EC 6.2.1.3). Catalysed by long-chain-fatty-acid---CoA ligase: LPO_1037, LPO_1138, fadD_lidS (LPO_1568), LPO_2299.
- Ubiquinone + NADH + H+ => Ubiquinol + NAD+. Ubiquinone + NADH + H+ + 4 H+ <=> Ubiquinol + NAD+ + 4 H+ (R11945, EC 7.1.1.2). Catalysed by NADH-quinone oxidoreductase subunit A: nuoA (LPO_3079); NADH-quinone oxidoreductase subunit B: nuoB (LPO_3078); NADH-quinone oxidoreductase subunit C: nuoC (LPO_3077); NADH-quinone oxidoreductase subunit D: nuoD (LPO_3076); NADH-quinone oxidoreductase subunit E: nuoE (LPO_3075); NADH-quinone oxidoreductase subunit F: nuoF (LPO_3074); NADH-quinone oxidoreductase subunit G: nuoG (LPO_3073); NADH-quinone oxidoreductase subunit H: nuoH (LPO_3072); NADH-quinone oxidoreductase subunit I: nuoI (LPO_3071); NADH-quinone oxidoreductase subunit J: nuoJ (LPO_3070); NADH-quinone oxidoreductase subunit K: nuoK (LPO_3069); NADH-quinone oxidoreductase subunit L: nuoL (LPO_3068); NADH-quinone oxidoreductase subunit M: nuoM (LPO_3067); NADH-quinone oxidoreductase subunit N: nuoN (LPO_3066).
- D-Ribose 5-phosphate <=> 5-Phospho-alpha-D-ribose 1-diphosphate. ATP + D-Ribose 5-phosphate <=> AMP + 5-Phospho-alpha-D-ribose 1-diphosphate (R01049, EC 2.7.6.1). Catalysed by ribose-phosphate pyrophosphokinase: prs (LPO_0618), LPO_2809.
- 2-Oxoadipate <=> Glutaryl-CoA. 2-Oxoadipate + CoA + NAD+ <=> Glutaryl-CoA + CO2 + NADH + H+ (R01933, EC 1.2.1.-). Catalysed by dihydrolipoyl dehydrogenase: lpd; 2-oxoglutarate dehydrogenase E2 component (dihydrolipoamide succinyltransferase): sucB.
- Malonyl-[acyl-carrier protein] + Hexadecanoyl-[acp] <=> 3-Oxostearoyl-[acp]. Hexadecanoyl-[acp] + Malonyl-[acyl-carrier protein] <=> 3-Oxostearoyl-[acp] + Acyl-carrier protein + CO2 (R07762, EC 2.3.1.179, 2.3.1.41). Catalysed by 3-oxoacyl-[acyl-carrier-protein] synthase I: fabF, LPO_0412; 3-oxoacyl-[acyl-carrier-protein] synthase II: fabF.
- 3-Oxostearoyl-[acp] <=> (3R)-3-Hydroxyoctadecanoyl-[acyl-carrier protein]. 3-Oxostearoyl-[acp] + NADPH + H+ <=> (3R)-3-Hydroxyoctadecanoyl-[acyl-carrier protein] + NADP+ (R07763, EC 1.1.1.100). Catalysed by 3-oxoacyl-[acyl-carrier protein] reductase: fabG.
- (3R)-3-Hydroxyoctadecanoyl-[acyl-carrier protein] <=> (2E)-Octadecenoyl-[acp]. (3R)-3-Hydroxyoctadecanoyl-[acyl-carrier protein] <=> (2E)-Octadecenoyl-[acp] + H2O (R07764, EC 2.3.1.-, 4.2.1.-). Catalysed by 3-hydroxyacyl-[acyl-carrier-protein] dehydratase: fabZ.
- (2E)-Octadecenoyl-[acp] <=> Octadecanoyl-[acyl-carrier protein]. (2E)-Octadecenoyl-[acp] + NADH + H+ <=> Octadecanoyl-[acyl-carrier protein] + NAD+ (R07765, EC 1.3.1.9). Catalysed by enoyl-[acyl-carrier protein] reductase I: fabI.
- Retinol <=> Retinal. Retinol + NAD+ <=> Retinal + NADH + H+ (R02124, EC 1.1.1.1). Catalysed by alcohol dehydrogenase, propanol-preferring: LPO_2683.
- CoA <=> Acyl-carrier protein. CoA + Apo-[acyl-carrier protein] <=> Adenosine 3',5'-bisphosphate + Acyl-carrier protein (R01625, EC 2.7.8.-). Catalysed by 4'-phosphopantetheinyl transferase: LPO_0863.
- Acetoacetyl-CoA <=> Acetoacetate. ATP + Acetoacetate + CoA <=> AMP + Diphosphate + Acetoacetyl-CoA (R01357, EC 6.2.1.16). Catalysed by acetoacetyl-CoA synthetase: acsA (LPO_1892).
- Acetoacetyl-CoA <=> (S)-3-Hydroxybutanoyl-CoA. (S)-3-Hydroxybutanoyl-CoA + NADP+ <=> Acetoacetyl-CoA + NADPH + H+ (R01976, EC 1.1.1.157). Catalysed by 3-hydroxybutyryl-CoA dehydrogenase: LPO_2022.
- (S)-3-Hydroxybutanoyl-CoA <=> (R)-3-Hydroxybutanoyl-CoA (R03276, EC 5.1.2.3). Catalysed by 3-hydroxyacyl-CoA dehydrogenase / enoyl-CoA hydratase / 3-hydroxybutyryl-CoA epimerase: yfcX.
- (R)-3-Hydroxybutanoyl-CoA <=> Poly-beta-hydroxybutyrate. n (R)-3-Hydroxybutanoyl-CoA <=> Poly-beta-hydroxybutyrate + n CoA (R04254, EC 2.3.1.304). Catalysed by poly[(R)-3-hydroxyalkanoate] polymerase subunit PhaC: phbC (LPO_0671), phbC (LPO_2335), LPO_2821.
- 3-Oxopropanoate <=> beta-Alanine. beta-Alanine + 2-Oxoglutarate <=> 3-Oxopropanoate + L-Glutamate (R00908, EC 2.6.1.19). Catalysed by 4-aminobutyrate aminotransferase / (S)-3-amino-2-methylpropionate transaminase / 5-aminovalerate transaminase: gabT.
- Propanoyl-CoA <=> Propanoyl phosphate. Propanoyl-CoA + Orthophosphate <=> Propanoyl phosphate + CoA (R00921, EC 2.3.1.8). Catalysed by phosphate acetyltransferase: pta.
- Propanoyl-CoA <=> 2-Methylacetoacetyl-CoA. Propanoyl-CoA + Acetyl-CoA <=> CoA + 2-Methylacetoacetyl-CoA (R00927, EC 2.3.1.16). Catalysed by acetyl-CoA acyltransferase: fadA.
- Propanoyl-CoA <=> Enzyme N6-(S-propyldihydrolipoyl)lysine. Propanoyl-CoA + Enzyme N6-(dihydrolipoyl)lysine <=> CoA + Enzyme N6-(S-propyldihydrolipoyl)lysine (R10998, EC 2.3.1.168). Catalysed by 2-oxoisovalerate dehydrogenase E2 component (dihydrolipoyl transacylase): odp.
- L-Glutamate <=> L-Glutamine. L-Glutamine + H2O <=> L-Glutamate + Ammonia (R00256, EC 3.5.1.2, 6.3.5.5). Catalysed by glutaminase: LPO_0281; carbamoyl-phosphate synthase large subunit: carB; carbamoyl-phosphate synthase small subunit: carA; phosphoribosylformylglycinamidine synthase subunit PurQ / glutaminase: purQ.
- L-Glutamate <=> D-Glutamate (R00260, EC 5.1.1.3). Catalysed by glutamate racemase: murI (LPO_2385).

Name of this pathway: Metabolic pathways - Legionella pneumophila subsp. pneumophila Lorraine (serogroup 1)
KEGG pathway lpo01100
